De Novo Triacylglycerol Biosynthesis TG(a-25:0/20:0/i-14:0) (SMP0039015, PW039919)

Organism: Homo sapiens
Category: Metabolic

Description:
A triglyceride (TG, triacylglycerol, TAG, or triacylglyceride) is an ester derived from glycerol and three fatty acids. Triglycerides are the main constituents of body fat in humans and other animals, as well as vegetable fat. They are also present in the blood to enable the bidirectional transference of adipose fat and blood glucose from the liver, and are a major component of human skin oils. (Wikipedia) De novo biosynthesis of triglycerides is also known as the phosphatidic acid pathway, and it is mainly associated with the liver and adipose tissue. All membrane-localized enzymes are coloured dark green in the image. First, dihydroxyacetone phosphate (or glycerone phosphate) from glycolysis is used by the cytosolic enzyme glycerol-3-phosphate dehydrogenase [NAD(+)] to synthesize sn-glycerol 3-phosphate. Second, the mitochondrial outer membrane enzyme glycerol-3-phosphate acyltransferase esterifies an acyl-group to the sn-1 position of sn-glycerol 3-phosphate to form 1-acyl-sn-glycerol 3-phosphate (lysophosphatidic acid or LPA). The next three steps are localized to the endoplasmic reticulum membrane. The enzyme 1-acyl-sn-glycerol-3-phosphate acyltransferase converts LPA into phosphatidic acid (1,2-diacyl-sn-glycerol 3-phosphate) by esterifying an acyl-group to the sn-2 position of the glycerol backbone. Next, magnesium-dependent phosphatidate phosphatase catalyzes the conversion of phosphatidic acid into diacylglycerol. Last, the enzyme diacylglycerol O-acyltransferase synthesizes triacylglycerol from diacylglycerol and a fatty acyl-CoA.

Proteins:
Glycerol-3-phosphate acyltransferase 1, mitochondrial (GPAM, Q9HCL2); Glycerol-3-phosphate dehydrogenase [NAD(+)], cytoplasmic (GPD1, P21695); 1-acyl-sn-glycerol-3-phosphate acyltransferase alpha (AGPAT1, Q99943); Diacylglycerol O-acyltransferase 1 (DGAT1, O75907); Phosphatidate phosphatase LPIN1 (LPIN1, Q14693)

Metabolites:
Anteisopentacosanoyl-CoA; Coenzyme A; DG(a-25:0/20:0/0:0); Dihydroxyacetone phosphate; Eicosanoyl-CoA; Glycerol 3-phosphate; Hydrogen Ion; Isotetradecanoyl-CoA; LPA(a-25:0/0:0); NAD; NADH; PA(a-25:0/20:0); Phosphate; TG(a-25:0/20:0/i-14:0); Water

Reactions and transport:
1. NADH + Dihydroxyacetone phosphate + Hydrogen Ion => NAD + Glycerol 3-phosphate; catalyst: Glycerol-3-phosphate dehydrogenase [NAD(+)], cytoplasmic (GPD1)
2. Anteisopentacosanoyl-CoA + Glycerol 3-phosphate => Coenzyme A + LPA(a-25:0/0:0); catalyst: Glycerol-3-phosphate acyltransferase 1, mitochondrial (GPAM)
3. Eicosanoyl-CoA + LPA(a-25:0/0:0) => Coenzyme A + PA(a-25:0/20:0); catalyst: 1-acyl-sn-glycerol-3-phosphate acyltransferase alpha (AGPAT1)
4. Water + PA(a-25:0/20:0) => DG(a-25:0/20:0/0:0) + Phosphate; catalyst: Phosphatidate phosphatase LPIN1 (LPIN1)
5. DG(a-25:0/20:0/0:0) + Isotetradecanoyl-CoA => Coenzyme A + TG(a-25:0/20:0/i-14:0); catalyst: Diacylglycerol O-acyltransferase 1 (DGAT1)

Linked pathways:
Glycolysis via Dihydroxyacetone phosphate

References:
PMID 18238778, PMID 21873652, PMID 16214399, PMID 8944226, PMID 24549054, PMID 7772607, PMID 14702039, PMID 17974005